KBase model GCF_000018945.1: Purine metabolism
Organism: Thermotoga neapolitana DSM 4359
41 reactions and 24 genes.
The model file names no subsystems; reactions are grouped by the subsystem or pathway that their identifiers have in BiGG, VMH, KEGG or MetaCyc, so a group may be only a fragment of its pathway.

1. ATP:AMP phosphotransferase, EC 2.7.4.3
   ATP + AMP + H+ <=> 2 ADP  (cytosol)
   Genes: CTN_RS05015

2. 1-(5-Phospho-D-ribosyl)-5-amino-4-imidazolecarboxylate carboxy-lyase, EC 4.1.1.21
   H+ + 5'-Phosphoribosyl-4-carboxy-5-aminoimidazole => CO2 + AIR  (cytosol)
   Genes: (CTN_RS01110 and CTN_RS01105) or CTN_RS01105 or CTN_RS01110

3. 2-(Formamido)-N1-(5-phosphoribosyl)acetamidine cyclo-ligase (ADP-forming), EC 6.3.3.1
   ATP + 5'-Phosphoribosylformylglycinamidine <=> ADP + Phosphate + H+ + AIR  (cytosol)
   Genes: CTN_RS06615

4. 2'-Deoxyguanosine 5'-monophosphate phosphohydrolase, EC 3.1.3.5
   H2O + dGMP => Phosphate + Deoxyguanosine  (cytosol)
   Genes: CTN_RS04005

5. dGTP triphosphohydrolase, EC 3.1.5.1
   H2O + dGTP <=> Deoxyguanosine + Triphosphate  (cytosol)
   Genes: CTN_RS05620

6. Deoxyguanosine:orthophosphate ribosyltransferase, EC 2.4.2.1, 2.4.2.4
   Phosphate + Deoxyguanosine <=> Guanine + deoxyribose-1-phosphate  (cytosol)
   Genes: CTN_RS04610

7. guanosine:phosphate alpha-D-ribosyltransferase, EC 2.4.2.1, 2.4.2.15
   Phosphate + Guanosine <=> Guanine + Ribose 1-phosphate  (cytosol)
   Genes: CTN_RS04610

8. GMP:diphosphate 5-phospho-alpha-D-ribosyltransferase, EC 2.4.2.22, 2.4.2.7, 2.4.2.8
   PRPP + Guanine => PPi + H+ + GMP  (cytosol)
   Genes: CTN_RS02360

9. Guanosine 5'-monophosphate phosphohydrolase, EC 3.1.3.5
   H2O + GMP => Phosphate + Guanosine  (cytosol)
   Genes: CTN_RS04005

10. ATP:GMP phosphotransferase, EC 2.7.4.8
   ATP + H+ + GMP <=> ADP + GDP  (cytosol)
   Genes: CTN_RS04325

11. inosine:phosphate alpha-D-ribosyltransferase, EC 2.4.2.1, 2.4.2.15
   Phosphate + Inosine <=> HYXN + Ribose 1-phosphate  (cytosol)
   Genes: CTN_RS04610

12. IMP:diphosphate phospho-D-ribosyltransferase, EC 2.4.2.8
   PRPP + HYXN => PPi + H+ + IMP  (cytosol)
   Genes: CTN_RS02360

13. IMP:L-aspartate ligase (GDP-forming), EC 6.3.4.4
   GTP + L-Aspartate + IMP => Phosphate + GDP + 2 H+ + Adenylosuccinate  (cytosol)
   Genes: CTN_RS07360

14. N6-(1,2-dicarboxyethyl)AMP AMP-lyase (fumarate-forming), EC 4.3.2.2
   Adenylosuccinate <=> AMP + Fumarate  (cytosol)
   Genes: CTN_RS07365

15. 1-(5'-Phosphoribosyl)-5-amino-4-(N-succinocarboxamide)-imidazole AMP-lyase, EC 4.3.2.2
   SAICAR <=> H+ + Fumarate + AICAR  (cytosol)
   Genes: CTN_RS07365

16. 10-Formyltetrahydrofolate:5'-phosphoribosyl-5-amino-4-imidazolecarboxamide formyltransferase, EC 2.1.2.3
   10-Formyltetrahydrofolate + AICAR <=> Tetrahydrofolate + FAICAR  (cytosol)
   Genes: CTN_RS06625

17. 10-Formyltetrahydrofolate:5'-phosphoribosylglycinamide formyltransferase, EC 2.1.2.2
   10-Formyltetrahydrofolate + GAR <=> H+ + Tetrahydrofolate + N-Formyl-GAR  (cytosol)
   Genes: CTN_RS06630

18. 5'-Phosphoribosylformylglycinamide:L-glutamine amido-ligase (ADP-forming), EC 6.3.5.3
   H2O + ATP + L-Glutamine + N-Formyl-GAR => ADP + Phosphate + L-Glutamate + H+ + 5'-Phosphoribosylformylglycinamidine  (cytosol)
   Genes: CTN_RS06650 and CTN_RS06645 and CTN_RS06640

19. IMP 1,2-hydrolase (decyclizing), EC 2.1.2.3, 3.5.4.10
   H2O + IMP <=> FAICAR  (cytosol)
   Genes: CTN_RS06625

20. Inosine 5'-monophosphate phosphohydrolase, EC 3.1.3.5, 3.1.3.99
   H2O + IMP => Phosphate + Inosine  (cytosol)
   Genes: CTN_RS04005

21. IMP:NAD+ oxidoreductase, EC 1.1.1.205
   H2O + NAD + IMP <=> NADH + H+ + XMP  (cytosol)
   Genes: CTN_RS06215

22. Xanthosine-5'-phosphate:L-glutamine amido-ligase (AMP-forming), EC 6.3.5.2
   H2O + ATP + L-Glutamine + XMP => PPi + AMP + L-Glutamate + 3 H+ + GMP  (cytosol)
   Genes: CTN_RS03705

23. Xanthosine 5'-phosphate phosphohydrolase, EC 3.1.3.5
   H2O + XMP => Phosphate + Xanthosine  (cytosol)
   Genes: CTN_RS04005

24. Xanthosine:orthophosphate ribosyltransferase, EC 2.4.2.-, 2.4.2.1
   Phosphate + Xanthosine <=> XAN + Ribose 1-phosphate  (cytosol)
   Genes: CTN_RS04610

25. XMP:pyrophosphate phosphoribosyltransferase, EC 2.4.2.22, 2.4.2.8
   PRPP + XAN => PPi + H+ + XMP  (cytosol)
   Genes: CTN_RS02360

26. Adenosine:phosphate alpha-D-ribosyltransferase, EC 2.4.2.1
   Phosphate + Adenosine <=> Adenine + Ribose 1-phosphate  (cytosol)
   Genes: CTN_RS04610

27. AMP:diphosphate phospho-D-ribosyltransferase, EC 2.4.2.7, 2.4.2.8
   PRPP + Adenine => PPi + AMP + H+  (cytosol)
   Genes: CTN_RS06020

28. Deoxyadenosine:orthophosphate ribosyltransferase, EC 2.4.2.1
   Phosphate + Deoxyadenosine <=> Adenine + deoxyribose-1-phosphate  (cytosol)
   Genes: CTN_RS04610

29. Deoxyinosine:orthophosphate ribosyltransferase, EC 2.4.2.1, 2.4.2.4
   Phosphate + Deoxyinosine <=> HYXN + deoxyribose-1-phosphate  (cytosol)
   Genes: CTN_RS04610

30. 2'-Deoxyguanosine 5'-triphosphate:oxydized-thioredoxin 2'-oxidoreductase, EC 1.17.4.2
   GTP + trdrd => H2O + dGTP + trdox  (cytosol)
   Genes: CTN_RS01535

31. rxn04457
   5-Hydroxy-2-oxo-4-ureido-2,5-dihydro-1H-imidazole-5-carboxylate => CO2 + (R)-Allantoin  (cytosol)

32. 5-phosphoribosylamine:diphosphate phospho-alpha-D-ribosyltransferase (glutamate-amidating), EC 2.4.2.14
   H2O + L-Glutamine + PRPP => PPi + L-Glutamate + H+ + 5-Phosphoribosylamine  (cytosol)
   Genes: CTN_RS06635

33. 5-Phospho-D-ribosylamine:glycine ligase (ADP-forming), EC 6.3.4.13
   ATP + Glycine + 5-Phosphoribosylamine => ADP + Phosphate + H+ + GAR  (cytosol)
   Genes: CTN_RS06620

34. Adenosine 5'-monophosphate phosphohydrolase, EC 3.1.3.5
   H2O + AMP => Phosphate + Adenosine  (cytosol)
   Genes: CTN_RS04005

35. ATP:(d)GMP phosphotransferase, EC 2.7.4.12, 2.7.4.8
   ATP + H+ + dGMP <=> ADP + dGDP  (cytosol)
   Genes: CTN_RS04325

36. ADPribose ribophosphohydrolase, EC 3.6.1.-, 3.6.1.13, 3.6.1.21
   H2O + ADPribose => AMP + 2 H+ + ribose-5-phosphate  (cytosol)
   Genes: CTN_RS06980

37. ATP:GTP 3'-diphosphotransferase, EC 2.7.6.5
   ATP + GTP <=> AMP + 2 H+ + Guanosine 5'-triphosphate,3'-diphosphate  (cytosol)
   Genes: CTN_RS09235

38. ATP:dAMP phosphotransferase, EC 2.7.4.11, 2.7.4.3
   ATP + H+ + dAMP <=> ADP + dADP  (cytosol)
   Genes: CTN_RS05015

39. 2'-Deoxyadenosine 5'-monophosphate phosphohydrolase, EC 3.1.3.5
   H2O + dAMP => Phosphate + Deoxyadenosine  (cytosol)
   Genes: CTN_RS04005

40. 2'-Deoxyadenosine 5'-triphosphate:oxydized-thioredoxin 2'-oxidoreductase, EC 1.17.4.2
   ATP + trdrd => H2O + dATP + trdox  (cytosol)
   Genes: CTN_RS01535

41. 1-(5-Phosphoribosyl)-5-amino-4-carboxyimidazole:L-aspartate ligase (ADP-forming), EC 6.3.2.6
   ATP + L-Aspartate + 5'-Phosphoribosyl-4-carboxy-5-aminoimidazole => ADP + Phosphate + H+ + SAICAR  (cytosol)

Genes: CTN_RS02360, CTN_RS04610, CTN_RS07365, CTN_RS05015, CTN_RS04005, CTN_RS01110, CTN_RS01105, CTN_RS03705, CTN_RS01535, CTN_RS06020, CTN_RS06635, CTN_RS07360, CTN_RS05620, CTN_RS04325, CTN_RS06625, CTN_RS06980, CTN_RS06620, CTN_RS09235, CTN_RS06615, CTN_RS06215, CTN_RS06650, CTN_RS06645, CTN_RS06640, CTN_RS06630